Staphylococcus aureus subsp. aureus MRSA252 SEED model (ModelSEED/ProjectNotebooks): pyrimidine conversions
Organism: Staphylococcus aureus subsp. aureus MRSA252
29 reactions and 18 genes.

1. ATP:CMP phosphotransferase, EC 2.7.4.14
   ATP + CMP <=> ADP + CDP  (cytosol)
   Genes: peg.1406

2. ATP:nucleoside-diphosphate phosphatransferase, EC 2.7.4.6
   ATP + CDP <=> ADP + CTP  (cytosol)
   Genes: peg.1398

3. UTP:ammonia ligase(ADP-forming), EC 6.3.4.2
   ATP + NH3 + UTP <=> ADP + Phosphate + CTP + 2 H+  (cytosol)
   Genes: peg.2092

4. 2',3'-Cyclic UMP 3'-nucleotidohydrolase, EC 3.1.4.16
   H2O + 2',3'-Cyclic UMP => 3'-UMP  (cytosol)
   Genes: (peg.135) or (peg.930)

5. ATP:nucleoside-diphosphate phosphatransferase, EC 2.7.4.6
   ATP + IDP <=> ADP + ITP  (cytosol)
   Genes: peg.1398

6. 2'-Deoxycytidine 5'-monophosphate phosphohydrolase, EC 3.1.3.5
   H2O + dCMP => Phosphate + H+ + Deoxycytidine  (cytosol)
   Genes: (peg.2701) or (peg.827)

7. Deoxycytidine aminohydrolase, EC 3.5.4.5
   H2O + H+ + Deoxycytidine => NH3 + Deoxyuridine  (cytosol)
   Genes: peg.1558

8. ATP:deoxyuridine 5'-phosphotransferase, EC 2.7.1.21
   ATP + Deoxyuridine <=> ADP + dUMP  (cytosol)
   Genes: peg.2084

9. 5,10-Methylenetetrahydrofolate:dUMP C-methyltransferase, EC 2.1.1.45
   5-10-Methylenetetrahydrofolate + dUMP => dTMP + Dihydrofolate  (cytosol)
   Genes: peg.1360

10. ATP:dTMP phosphotransferase, EC 2.7.4.9
   ATP + dTMP <=> ADP + dTDP  (cytosol)
   Genes: peg.456

11. ATP:nucleoside-diphosphate phosphatransferase, EC 2.7.4.6
   ATP + dTDP <=> ADP + TTP  (cytosol)
   Genes: peg.1398

12. ATP:thymidine 5'-phosphotransferase, EC 2.7.1.21
   ATP + Thymidine <=> ADP + dTMP  (cytosol)
   Genes: peg.2084

13. Thymidylate 5'-phosphohydrolase, EC 3.1.3.5
   H2O + dTMP => Phosphate + H+ + Thymidine  (cytosol)
   Genes: (peg.2701) or (peg.827)

14. ATP:dTMP phosphotransferase, EC 2.7.4.4
   ATP + dUMP <=> ADP + dUDP  (cytosol)
   Genes: peg.456

15. ATP:nucleoside-diphosphate phosphatransferase, EC 2.7.4.6
   ATP + dUDP <=> ADP + dUTP  (cytosol)
   Genes: peg.1398

16. deoxyuridine:orthophosphate 2-deoxy-D-ribosyltransferase, EC 2.4.2.1
   Phosphate + H+ + Deoxyuridine <=> Uracil + deoxyribose-1-phosphate  (cytosol)
   Genes: (peg.2101) or (peg.126)

17. UMP:pyrophosphate phosphoribosyltransferase, EC 2.4.2.9
   Uracil + PRPP => PPi + UMP  (cytosol)
   Genes: peg.1103

18. Uridine 5'-monophosphate phosphohydrolase, EC 3.1.3.5
   H2O + UMP => Phosphate + H+ + Uridine  (cytosol)
   Genes: (peg.2701) or (peg.827)

19. ATP:nucleoside-phosphate phosphotransferase, EC 2.7.4.4
   ATP + UMP <=> ADP + UDP  (cytosol)
   Genes: peg.1406

20. 2',3'-Cyclic CMP 3'-nucleotidohydrolase, EC 3.1.4.16
   H2O + 2',3'-Cyclic CMP => 3'-CMP  (cytosol)
   Genes: (peg.135) or (peg.930)

21. ATP:nucleoside-diphosphate phosphatransferase, EC 2.7.4.6
   ATP + UDP <=> ADP + UTP  (cytosol)
   Genes: peg.1398

22. UTP:ammonia ligase(ADP-forming), EC 6.3.4.2
   H2O + ATP + L-Glutamine + UTP => ADP + Phosphate + L-Glutamate + CTP + 2 H+  (cytosol)
   Genes: peg.2092

23. P1,P4-Bis(5'-nucleosyl)-tetraphosphate nucleotidohydrolase, EC 3.6.1.17
   H2O + UppppU => UTP + UMP  (cytosol)
   Genes: peg.1820

24. TRDR, EC 1.8.1.9
   NADPH + H+ + trdox <=> NADP + trdrd  (cytosol)
   Genes: (peg.1408) or (peg.2331) or (peg.764)

25. ATP:CMP phosphotransferase, EC 2.7.4.14
   ATP + dCMP <=> ADP + dCDP  (cytosol)
   Genes: peg.1406

26. ATP:nucleoside-diphosphate phosphatransferase, EC 2.7.4.6
   ATP + dCDP <=> ADP + dCTP  (cytosol)
   Genes: peg.1398

27. Cytidine-5'-monophosphate phosphohydrolase, EC 3.1.3.5
   H2O + CMP => Phosphate + H+ + Cytidine  (cytosol)
   Genes: (peg.2701) or (peg.827)

28. Cytidine:orthophosphate alpha-D-ribosyltransferase, EC 2.4.2.2
   Phosphate + H+ + Cytidine <=> Cytosine + Ribose 1-phosphate  (cytosol)
   Genes: peg.2101

29. Cytidine aminohydrolase, EC 3.5.4.5
   H2O + H+ + Cytidine => NH3 + Uridine  (cytosol)
   Genes: peg.1558

Genes: peg.2701, peg.827, peg.456, peg.1406, peg.135, peg.930, peg.1398, peg.1360, peg.1558, peg.2084, peg.2101, peg.1820, peg.1408, peg.2331, peg.764, peg.2092, peg.1103, peg.126